Alanine and Aspartate Metabolism in an organism or community that the file does not name
Subsystem of GCF_051065075.1 (pascalaldo/bigg_models_data), a genome-scale metabolic model of an organism or community that the file does not name. It holds 9 reactions and 15 genes.
The model file names no subsystems; reactions are grouped by the subsystem or pathway that their identifiers have in BiGG, VMH, KEGG or MetaCyc, so a group may be only a fragment of its pathway.

- L-Alanine <-> D-Alanine in the cytosol. Alanine racemase (EC 5.1.1.1), encoded by CLOINNGCF_051065075_00355 or CLOINNGCF_051065075_04220 or CLOINNGCF_051065075_11265.
- 2-Oxoglutarate + L-Alanine <-> L-Glutamate + Pyruvate in the cytosol. L-alanine transaminase (EC 2.6.1.2), encoded by CLOINNGCF_051065075_06040 or CLOINNGCF_051065075_14720.
- 2-Oxoglutarate + L-Aspartate <-> L-Glutamate + Oxaloacetate in the cytosol. Aspartate transaminase (EC 2.6.1.1), encoded by CLOINNGCF_051065075_10775 or CLOINNGCF_051065075_11130.
- L-Alanine + Oxaloacetate <-> L-Aspartate + Pyruvate in the cytosol. E L-alanine-alpha-keto acid aminotransferase (EC 2.6.1.12), encoded by CLOINNGCF_051065075_02405.
- L-Aspartate + ATP + L-Glutamine + H2O -> AMP + L-Asparagine + L-Glutamate + H+ + Diphosphate in the cytosol. Asparagine synthase (glutamine-hydrolysing) (EC 6.3.5.4), encoded by CLOINNGCF_051065075_07995 or CLOINNGCF_051065075_08740 or CLOINNGCF_051065075_21795.
- L-Asparagine + H2O -> L-Aspartate + Ammonium in the cytosol. L-asparaginase (EC 3.5.1.1, 3.5.1.38, 3.5.5.4), encoded by CLOINNGCF_051065075_02965 or CLOINNGCF_051065075_08740.
- L-Aspartate + ATP + Ammonium -> AMP + L-Asparagine + H+ + Diphosphate in the cytosol. Asparagine synthetase (EC 6.3.1.1, 6.3.5.4), encoded by CLOINNGCF_051065075_15900.
- D-Aspartate <-> L-Aspartate in the cytosol. Aspartate racemase (EC 5.1.1.13), encoded by CLOINNGCF_051065075_17715.
- L-Aspartate -> Fumarate + Ammonium in the cytosol. L-aspartase (EC 4.3.1.1), encoded by CLOINNGCF_051065075_21740.